Styrene degradation in Alteromonas macleodii
Subsystem of MIT1002_union_SEED_model (C-CoMP-STC/GEM-mit1002), a genome-scale metabolic model of Alteromonas macleodii. It holds 3 reactions and 3 genes.
The model file names no subsystems; reactions are grouped by the subsystem or pathway that their identifiers have in BiGG, VMH, KEGG or MetaCyc, so a group may be only a fragment of its pathway.

1. rxn03704, EC 1.13.11.2
   O2 + 3-Vinylcatechol -> H+ + 2-Hydroxy-6-oxoocta-2,4,7-trienoate  (cytosol_0)
   Genes: MIT1002_02094

2. 2-Hydroxy-6-oxoocta-2,4,7-trienoate formylhydrolase, EC 3.7.1.9
   H2O + 2-Hydroxy-6-oxoocta-2,4,7-trienoate <-> H+ + Acrylate + Oxopent-4-enoate  (cytosol_0)
   Genes: MIT1002_02096

3. AMID5, EC 3.5.1.4
   H2O + Acrylamide -> NH3 + Acrylate  (cytosol_0)
   Genes: MIT1002_03954